Aminoacyl-tRNA biosynthesis in an organism or community that the file does not name
Subsystem of BPE_RA12 (Devlin-Moyer/macaw), a genome-scale metabolic model of an organism or community that the file does not name. It holds 21 reactions and 25 genes.

reaction | equation | compartment | EC | gene rule | PMID
L-Tyrosine:tRNA(Tyr) ligase (AMP-forming) | ATP + L-Tyrosine + tRNA(Tyr) → Diphosphate + AMP + L-Tyrosyl-tRNA(Tyr) | system | 6.1.1.1 | BP2954 | -
L-Alanine:tRNA(Ala) ligase (AMP-forming) | ATP + L-Alanine + tRNA(Ala) → Diphosphate + AMP + L-Alanyl-tRNA | system | 6.1.1.7 | BP1836 | -
L-Arginine:tRNA(Arg) ligase (AMP-forming) | ATP + L-Arginine + tRNA(Arg) → Diphosphate + AMP + L-Arginyl-tRNA(Arg) | system | 6.1.1.19 | BP0115 | -
L-Cysteine:tRNA(Cys) ligase (AMP-forming) | ATP + L-Cysteine + tRNA(Cys) → Diphosphate + AMP + L-Cysteinyl-tRNA(Cys) | system | 6.1.1.16 | BP1908 | -
glycine:tRNA(Gly) ligase (AMP-forming) | ATP + Glycine + tRNA(Gly) → Diphosphate + AMP + Glycyl-tRNA(Gly) | system | 6.1.1.14 | BP0033 or BP0034 | -
L-Histidine:tRNA(His) ligase (AMP-forming) | ATP + L-Histidine + tRNA(His) → Diphosphate + AMP + L-Histidyl-tRNA(His) | system | 6.1.1.21 | BP2198 | -
L-Isoleucine:tRNA(Ile) ligase (AMP-forming) | ATP + L-Isoleucine + tRNA(Ile) → Diphosphate + AMP + L-Isoleucyl-tRNA(Ile) | system | 6.1.1.5 | BP1753 | -
L-Leucine:tRNA(Leu) ligase (AMP-forming) | ATP + L-Leucine + tRNA(Leu) → Diphosphate + AMP + L-Leucyl-tRNA | system | 6.1.1.4 | BP2044 | -
L-lysine:tRNALys ligase (AMP-forming) | ATP + L-Lysine + tRNA(Lys) → Diphosphate + AMP + L-Lysyl-tRNA | system | 6.1.1.6 | BP1102 | -
L-Methionine:tRNAMet ligase (AMP-forming) | ATP + L-Methionine + tRNA(Met) → Diphosphate + AMP + L-Methionyl-tRNA | system | 6.1.1.10 | BP0180 | -
L-Phenylalanine:tRNA(Ala) ligase (AMP-forming) | ATP + L-Phenylalanine + tRNA(Phe) → Diphosphate + AMP + L-Phenylalanyl-tRNA(Phe) | system | 6.1.1.20 | BP2574 or BP2573 | -
L-proline:tRNA(Pro) ligase (AMP-forming) | ATP + L-Proline + tRNA(Pro) → Diphosphate + AMP + L-Prolyl-tRNA(Pro) | system | 6.1.1.15 | BP3348 | -
L-Serine:tRNA(Ser) ligase (AMP-forming) | ATP + L-Serine + tRNA(Ser) → Diphosphate + AMP + L-Seryl-tRNA(Ser) | system | 6.1.1.11 | BP2470 | -
L-Threonine:tRNA(Thr) ligase (AMP-forming) | ATP + L-Threonine + tRNA(Thr) → Diphosphate + AMP + L-Threonyl-tRNA(Thr) | system | 6.1.1.3 | BP1497 | -
L-Tryptophan -tRNA(Trp) ligase (AMP-forming) | ATP + L-Tryptophan + tRNA(Trp) → Diphosphate + AMP + L-Tryptophanyl-tRNA(Trp) | system | 6.1.1.2 | BP1143 | -
L-Valine:tRNAVal ligase (AMP-forming) | ATP + L-Valine + tRNA(Val) → Diphosphate + AMP + L-Valyl-tRNA(Val) | system | 6.1.1.9 | BP2203 | -
Asp-tRNA(Asn):L-glutamine amido-ligase (ADP-forming) | ADP + Orthophosphate + L-Glutamate + L-Asparaginyl-tRNA(Asn) → H2O + ATP + L-Glutamine + L-Aspartyl-tRNA(Asn) | system | 6.3.5.6 | BP0372 or BP1874 or BP3426 or BP0371 or BP0373 | -
L-Glutamine:tRNA(Gln) ligase (AMP-forming) | ATP + L-Glutamine + tRNA(Gln) ⇌ Diphosphate + AMP + Glutaminyl-tRNA | system | 6.1.1.18 | BP3226 | -
Glu-tRNA(Gln):L-glutamine amido-ligase(ADP-forming) | ADP + Orthophosphate + L-Glutamate + Glutaminyl-tRNA ⇌ H2O + ATP + L-Glutamine + L-Glutamyl-tRNA(Gln) | system | 6.3.5.7 | BP0372 or BP1874 or BP3426 or BP0371 or BP0373 | -
L-Aspartate:tRNA(Asp) ligase (AMP-forming) | ATP + L-Aspartate + tRNA(Asp) → Diphosphate + AMP + L-Aspartyl-tRNA(Asp) | system | 6.1.1.12, 6.1.1.23 | BP0709 | -
L-serine:tRNASec ligase (AMP-forming) | ATP + L-Serine + tRNA(Sec) → Diphosphate + AMP + L-Seryl-tRNA(Sec) | system | 6.1.1.11 | BP2470 | -

Genes: BP2954, BP1836, BP0115, BP1908, BP3226, BP0033, BP0034, BP2198, BP1753, BP2044, BP1102, BP0180, BP2574, BP2573, BP3348, BP2470, BP1497, BP1143, BP2203, BP0372, BP1874, BP3426, BP0371, BP0373, BP0709